A KEGG organism pathway
Organism: Synechococcus elongatus PCC6301 (Prokaryotes > Bacteria > Cyanobacteriota > Synechococcus)
Derived from the reference map by orthology, which does not show that the pathway is active here.

Reaction sequence 1 (genes listed for only part of it)
Step 1: D-Glucose 1-phosphate => UDP-glucose. UTP + D-Glucose 1-phosphate <=> Diphosphate + UDP-glucose (R00289, EC 2.7.7.9). Catalysed by UTP---glucose-1-phosphate uridylyltransferase: syc2123_d.
Step 2: UDP-glucose => Amylose. Reaction R00292. No gene is listed for this step.
Step 3: From the substrate of step 1: D-Glucose 1-phosphate => ADP-glucose. ATP + D-Glucose 1-phosphate <=> Diphosphate + ADP-glucose (R00948, EC 2.7.7.27). Catalysed by glucose-1-phosphate adenylyltransferase: glgC (syc0921_d).
Step 4: ADP-glucose => Amylose. ADP-glucose + Amylose <=> ADP + Amylose (R02421, EC 2.4.1.21). Catalysed by starch synthase: glgA (syc1589_d).
Step 5: Amylose <=> Starch (R02110, EC 2.4.1.18). Catalysed by 1,4-alpha-glucan branching enzyme: glgB (syc0464_c); 1,4-alpha-glucan branching enzyme: syc2206_d.

Reaction sequence 2
Step 1: Starch => D-Glucose 1-phosphate. Starch + Orthophosphate <=> Amylose + D-Glucose 1-phosphate (R02111, EC 2.4.1.1). Catalysed by glycogen phosphorylase: glgP (syc1269_d); 4-alpha-glucanotransferase: syc0527_c.
Step 2: D-Glucose 1-phosphate <=> D-Glucose 6-phosphate (R08639, EC 5.4.2.2). Catalysed by phosphoglucomutase: syc1350_d.

Further reactions
- Starch => Maltodextrin. Starch + n H2O <=> (n+1) Maltodextrin (R11261, EC 3.2.1.68). Catalysed by isoamylase: glgX (syc1418_d).
- D-Glucose 1-phosphate => CDP-glucose. CTP + D-Glucose 1-phosphate <=> Diphosphate + CDP-glucose (R00956, EC 2.7.7.33). Catalysed by glucose-1-phosphate cytidylyltransferase: rfbF (syc1440_d).
- D-Glucose => D-Glucose 6-phosphate. ATP + D-Glucose <=> ADP + D-Glucose 6-phosphate (R00299, EC 2.7.1.2). Catalysed by glucokinase: glk (syc1291_c); glucokinase: xylR (syc1981_c).
- D-Glucose 6-phosphate <=> D-Fructose 6-phosphate (R00771, EC 5.3.1.9). Catalysed by glucose-6-phosphate isomerase: pgi (syc2066_c).
- Cellobiose => D-Glucose. Cellobiose + H2O <=> 2 D-Glucose (R00306, EC 3.2.1.21). Catalysed by beta-glucosidase: bgl (syc1159_d).
- Cellodextrin => Cellobiose + D-Glucose. Cellodextrin + (n-2) H2O <=> (n-2) D-Glucose + Cellobiose (R02887, EC 3.2.1.21). Catalysed by beta-glucosidase: bgl.
- Maltose => D-Glucose + Amylose. Amylose + n D-Glucose <=> n Maltose (R05196, EC 2.4.1.25). Catalysed by 4-alpha-glucanotransferase: syc0527_c.
- UDP-glucose => Sucrose 6'-phosphate. UDP-glucose + D-Fructose 6-phosphate <=> UDP + Sucrose 6'-phosphate (R00766, EC 2.4.1.14). Catalysed by sucrose-phosphate synthase: sps (syc0730_d).
- D-Fructose => D-Fructose 6-phosphate. ATP + D-Fructose <=> ADP + D-Fructose 6-phosphate (R00760, EC 2.7.1.4). Catalysed by fructokinase: cscK (syc1388_c).
- beta-D-Glucoside => D-Glucose. beta-D-Glucoside + H2O <=> D-Glucose + ROH (R03527, EC 3.2.1.21). Catalysed by beta-glucosidase: bgl.

This pathway is Starch and sucrose metabolism - Synechococcus elongatus PCC6301.
KEGG pathway syc00500
Class: Metabolism > Carbohydrate metabolism

Modules complete in this genome
- Glycogen biosynthesis, glucose-1P => glycogen/starch (M00854)
